Reactions with no subsystem in Saccharomyces cerevisiae S288C (part 74 of 84)
Subsystem of RBA model of The Consensus Genome-Scale Metabolic Model of Yeast (SchubertP/DeleteriousGenes), a genome-scale metabolic model of Saccharomyces cerevisiae S288C. It holds 5178 reactions and 1384 genes.

reaction | equation | compartment | EC | gene rule | PMID
PROD_YOR321W: production reaction for YOR321W (µmol) | 0.042 Ala-tRNA(Ala) [cytoplasm] + 1.506 GTP [cytoplasm] + 2.259 H2O [cytoplasm] + 0.011 Cys-tRNA(Cys) [cytoplasm] + 0.036 Asp-tRNA(Asp) [cytoplasm] + 0.036 Glu-tRNA(Glu) [cytoplasm] + 0.049 Phe-tRNA(Phe) [cytoplasm] + 0.05 Gly-tRNA(Gly) [cytoplasm] + 0.022 His-tRNA(His) [cytoplasm] + 0.047 Ile-tRNA(Ile) [cytoplasm] + 0.035 Lys-tRNA(Lys) [cytoplasm] + 0.078 Leu-tRNA(Leu) [cytoplasm] + 0.022 Met-tRNA(Met) [cytoplasm] + 0.028 Asn-tRNA(Asn) [cytoplasm] + 0.035 Pro-tRNA(Pro) [cytoplasm] + 0.017 Gln-tRNA(Gln) [cytoplasm] + 0.031 Arg-tRNA(Arg) [cytoplasm] + 0.059 Ser-tRNA(Ser) [cytoplasm] + 0.034 Thr-tRNA(Thr) [cytoplasm] + 0.058 Val-tRNA(Val) [cytoplasm] + 0.025 Trp-tRNA(Trp) [cytoplasm] + 0.038 Tyr-tRNA(Tyr) [cytoplasm] + 0.753 ATP [cytoplasm] → 0.042 tRNA(Ala) [cytoplasm] + 1.506 GDP [cytoplasm] + 2.259 phosphate [cytoplasm] + 3.012 H+ [cytoplasm] + 0.011 tRNA(Cys) [cytoplasm] + 0.036 tRNA(Asp) [cytoplasm] + 0.036 tRNA(Glu) [cytoplasm] + 0.049 tRNA(Phe) [cytoplasm] + 0.05 tRNA(Gly) [cytoplasm] + 0.022 tRNA(His) [cytoplasm] + 0.047 tRNA(Ile) [cytoplasm] + 0.035 tRNA(Lys) [cytoplasm] + 0.078 tRNA(Leu) [cytoplasm] + 0.022 tRNA(Met) [cytoplasm] + 0.028 tRNA(Asn) [cytoplasm] + 0.035 tRNA(Pro) [cytoplasm] + 0.017 tRNA(Gln) [cytoplasm] + 0.031 tRNA(Arg) [cytoplasm] + 0.059 tRNA(Ser) [cytoplasm] + 0.034 tRNA(Thr) [cytoplasm] + 0.058 tRNA(Val) [cytoplasm] + 0.025 tRNA(Trp) [cytoplasm] + 0.038 tRNA(Tyr) [cytoplasm] + 0.753 capacity pm_translation [cytoplasm] + 0.753 ADP [cytoplasm] + 0.03765 capacity pm_folding [cytoplasm] + macromolecule YOR321W (P47190) [endoplasmic reticulum] | several | - | - | -
PROD_YOR323C: production reaction for YOR323C (µmol) | 0.044 Ala-tRNA(Ala) + 0.912 GTP + 1.368 H2O + 0.003 Cys-tRNA(Cys) + 0.037 Asp-tRNA(Asp) + 0.029 Glu-tRNA(Glu) + 0.015 Phe-tRNA(Phe) + 0.034 Gly-tRNA(Gly) + 0.009 His-tRNA(His) + 0.033 Ile-tRNA(Ile) + 0.039 Lys-tRNA(Lys) + 0.044 Leu-tRNA(Leu) + 0.006 Met-tRNA(Met) + 0.02 Asn-tRNA(Asn) + 0.009 Pro-tRNA(Pro) + 0.015 Gln-tRNA(Gln) + 0.015 Arg-tRNA(Arg) + 0.029 Ser-tRNA(Ser) + 0.028 Thr-tRNA(Thr) + 0.033 Val-tRNA(Val) + 0.003 Trp-tRNA(Trp) + 0.011 Tyr-tRNA(Tyr) + 0.456 ATP → 0.044 tRNA(Ala) + 0.912 GDP + 1.368 phosphate + 1.824 H+ + 0.003 tRNA(Cys) + 0.037 tRNA(Asp) + 0.029 tRNA(Glu) + 0.015 tRNA(Phe) + 0.034 tRNA(Gly) + 0.009 tRNA(His) + 0.033 tRNA(Ile) + 0.039 tRNA(Lys) + 0.044 tRNA(Leu) + 0.006 tRNA(Met) + 0.02 tRNA(Asn) + 0.009 tRNA(Pro) + 0.015 tRNA(Gln) + 0.015 tRNA(Arg) + 0.029 tRNA(Ser) + 0.028 tRNA(Thr) + 0.033 tRNA(Val) + 0.003 tRNA(Trp) + 0.011 tRNA(Tyr) + 0.456 capacity pm_translation + 0.456 ADP + 0.0228 capacity pm_folding + macromolecule YOR323C (P54885) | cytoplasm | - | - | -
V_EC_G5SD: G5SD_enzyme concentration (µmol) | macromolecule YOR323C (P54885) [cytoplasm] + 41.2506 fwd efficiency G5SD_enzyme [cytoplasm] → 0.456 compartment density for c [cytoplasm] + 0.456 compartment density for cell [cell] | several | - | PRO2 | -
PROD_YOR332W: production reaction for YOR332W (µmol) | 0.018 Ala-tRNA(Ala) [cytoplasm] + 0.466 GTP [cytoplasm] + 0.699 H2O [cytoplasm] + 0.013 Asp-tRNA(Asp) [cytoplasm] + 0.028 Glu-tRNA(Glu) [cytoplasm] + 0.005 Phe-tRNA(Phe) [cytoplasm] + 0.007 Gly-tRNA(Gly) [cytoplasm] + 0.02 Ile-tRNA(Ile) [cytoplasm] + 0.026 Lys-tRNA(Lys) [cytoplasm] + 0.027 Leu-tRNA(Leu) [cytoplasm] + 0.006 Met-tRNA(Met) [cytoplasm] + 0.016 Asn-tRNA(Asn) [cytoplasm] + 0.006 Pro-tRNA(Pro) [cytoplasm] + 0.009 Gln-tRNA(Gln) [cytoplasm] + 0.011 Arg-tRNA(Arg) [cytoplasm] + 0.016 Ser-tRNA(Ser) [cytoplasm] + 0.009 Thr-tRNA(Thr) [cytoplasm] + 0.011 Val-tRNA(Val) [cytoplasm] + 0.005 Tyr-tRNA(Tyr) [cytoplasm] + 0.233 ATP [cytoplasm] → 0.018 tRNA(Ala) [cytoplasm] + 0.466 GDP [cytoplasm] + 0.699 phosphate [cytoplasm] + 0.932 H+ [cytoplasm] + 0.013 tRNA(Asp) [cytoplasm] + 0.028 tRNA(Glu) [cytoplasm] + 0.005 tRNA(Phe) [cytoplasm] + 0.007 tRNA(Gly) [cytoplasm] + 0.02 tRNA(Ile) [cytoplasm] + 0.026 tRNA(Lys) [cytoplasm] + 0.027 tRNA(Leu) [cytoplasm] + 0.006 tRNA(Met) [cytoplasm] + 0.016 tRNA(Asn) [cytoplasm] + 0.006 tRNA(Pro) [cytoplasm] + 0.009 tRNA(Gln) [cytoplasm] + 0.011 tRNA(Arg) [cytoplasm] + 0.016 tRNA(Ser) [cytoplasm] + 0.009 tRNA(Thr) [cytoplasm] + 0.011 tRNA(Val) [cytoplasm] + 0.005 tRNA(Tyr) [cytoplasm] + 0.233 capacity pm_translation [cytoplasm] + 0.233 ADP [cytoplasm] + 0.01165 capacity pm_folding [cytoplasm] + macromolecule YOR332W (P22203) [vacuole] | several | - | - | -
PROD_YOR334W: production reaction for YOR334W (µmol) | 0.02 Ala-tRNA(Ala) [cytoplasm] + 0.94 GTP [cytoplasm] + 1.88 H2O [cytoplasm] + 0.006 Cys-tRNA(Cys) [cytoplasm] + 0.024 Asp-tRNA(Asp) [cytoplasm] + 0.023 Glu-tRNA(Glu) [cytoplasm] + 0.022 Phe-tRNA(Phe) [cytoplasm] + 0.008 Gly-tRNA(Gly) [cytoplasm] + 0.005 His-tRNA(His) [cytoplasm] + 0.038 Ile-tRNA(Ile) [cytoplasm] + 0.044 Lys-tRNA(Lys) [cytoplasm] + 0.058 Leu-tRNA(Leu) [cytoplasm] + 0.013 Met-tRNA(Met) [cytoplasm] + 0.039 Asn-tRNA(Asn) [cytoplasm] + 0.014 Pro-tRNA(Pro) [cytoplasm] + 0.012 Gln-tRNA(Gln) [cytoplasm] + 0.021 Arg-tRNA(Arg) [cytoplasm] + 0.05 Ser-tRNA(Ser) [cytoplasm] + 0.03 Thr-tRNA(Thr) [cytoplasm] + 0.021 Val-tRNA(Val) [cytoplasm] + 0.006 Trp-tRNA(Trp) [cytoplasm] + 0.016 Tyr-tRNA(Tyr) [cytoplasm] + 0.94 ATP [cytoplasm] + 0.47 ATP [mitochondrion] + 0.47 H2O [mitochondrion] → 0.02 tRNA(Ala) [cytoplasm] + 0.94 GDP [cytoplasm] + 1.88 phosphate [cytoplasm] + 2.35 H+ [cytoplasm] + 0.006 tRNA(Cys) [cytoplasm] + 0.024 tRNA(Asp) [cytoplasm] + 0.023 tRNA(Glu) [cytoplasm] + 0.022 tRNA(Phe) [cytoplasm] + 0.008 tRNA(Gly) [cytoplasm] + 0.005 tRNA(His) [cytoplasm] + 0.038 tRNA(Ile) [cytoplasm] + 0.044 tRNA(Lys) [cytoplasm] + 0.058 tRNA(Leu) [cytoplasm] + 0.013 tRNA(Met) [cytoplasm] + 0.039 tRNA(Asn) [cytoplasm] + 0.014 tRNA(Pro) [cytoplasm] + 0.012 tRNA(Gln) [cytoplasm] + 0.021 tRNA(Arg) [cytoplasm] + 0.05 tRNA(Ser) [cytoplasm] + 0.03 tRNA(Thr) [cytoplasm] + 0.021 tRNA(Val) [cytoplasm] + 0.006 tRNA(Trp) [cytoplasm] + 0.016 tRNA(Tyr) [cytoplasm] + 0.47 capacity pm_translation [cytoplasm] + 0.94 ADP [cytoplasm] + 0.0235 capacity pm_folding [cytoplasm] + 0.0235 capacity pm_tom_translocation [cytoplasm] + 0.47 ADP [mitochondrion] + 0.47 phosphate [mitochondrion] + 0.47 H+ [mitochondrion] + 0.0235 capacity pm_tim22_translocation [cytoplasm] + macromolecule YOR334W (Q01926) [mitochondrial membrane] | several | - | - | -
V_EC_tx_mg2_c2m_iso1: tx_mg2_c2m_iso1_enzyme concentration (µmol) | macromolecule YOR334W (Q01926) [mitochondrial membrane] + 45 fwd efficiency tx_mg2_c2m_iso1_enzyme [cytoplasm] + 45 rev efficiency tx_mg2_c2m_iso1_enzyme [cytoplasm] → 0.47 compartment density for mm [mitochondrial membrane] + 0.47 compartment density for cell [cell] | several | - | MRS2 | -
PROD_YOR335C: production reaction for YOR335C (µmol) | 0.068 Ala-tRNA(Ala) + 1.966 GTP + 2.949 H2O + 0.007 Cys-tRNA(Cys) + 0.073 Asp-tRNA(Asp) + 0.078 Glu-tRNA(Glu) + 0.054 Phe-tRNA(Phe) + 0.077 Gly-tRNA(Gly) + 0.016 His-tRNA(His) + 0.057 Ile-tRNA(Ile) + 0.093 Lys-tRNA(Lys) + 0.083 Leu-tRNA(Leu) + 0.011 Met-tRNA(Met) + 0.051 Asn-tRNA(Asn) + 0.038 Pro-tRNA(Pro) + 0.027 Gln-tRNA(Gln) + 0.037 Arg-tRNA(Arg) + 0.053 Ser-tRNA(Ser) + 0.056 Thr-tRNA(Thr) + 0.061 Val-tRNA(Val) + 0.008 Trp-tRNA(Trp) + 0.035 Tyr-tRNA(Tyr) + 0.001 Zn(2+) + 0.983 ATP → 0.068 tRNA(Ala) + 1.966 GDP + 2.949 phosphate + 3.932 H+ + 0.007 tRNA(Cys) + 0.073 tRNA(Asp) + 0.078 tRNA(Glu) + 0.054 tRNA(Phe) + 0.077 tRNA(Gly) + 0.016 tRNA(His) + 0.057 tRNA(Ile) + 0.093 tRNA(Lys) + 0.083 tRNA(Leu) + 0.011 tRNA(Met) + 0.051 tRNA(Asn) + 0.038 tRNA(Pro) + 0.027 tRNA(Gln) + 0.037 tRNA(Arg) + 0.053 tRNA(Ser) + 0.056 tRNA(Thr) + 0.061 tRNA(Val) + 0.008 tRNA(Trp) + 0.035 tRNA(Tyr) + 0.983 capacity pm_translation + 0.983 ADP + 0.04915 capacity pm_folding + macromolecule YOR335C (P40825) | cytoplasm | - | - | -
V_EC_ALATRSm: ALATRSm_enzyme concentration (µmol) | macromolecule YOR335C (P40825) [cytoplasm] + 19.6528 fwd efficiency ALATRSm_enzyme [cytoplasm] → 0.983 compartment density for c [cytoplasm] + 0.983 compartment density for cell [cell] | several | - | ALA1 | -
V_EC_ALATRS: ALATRS_enzyme concentration (µmol) | macromolecule YOR335C (P40825) [cytoplasm] + 19.6528 fwd efficiency ALATRS_enzyme [cytoplasm] → 0.983 compartment density for c [cytoplasm] + 0.983 compartment density for cell [cell] | several | - | ALA1 | -
PROD_YOR340C: production reaction for YOR340C (µmol) | 0.011 Ala-tRNA(Ala) [cytoplasm] + 0.652 GTP [cytoplasm] + 0.978 H2O [cytoplasm] + 0.002 Cys-tRNA(Cys) [cytoplasm] + 0.026 Asp-tRNA(Asp) [cytoplasm] + 0.027 Glu-tRNA(Glu) [cytoplasm] + 0.01 Phe-tRNA(Phe) [cytoplasm] + 0.024 Gly-tRNA(Gly) [cytoplasm] + 0.009 His-tRNA(His) [cytoplasm] + 0.02 Ile-tRNA(Ile) [cytoplasm] + 0.023 Lys-tRNA(Lys) [cytoplasm] + 0.022 Leu-tRNA(Leu) [cytoplasm] + 0.004 Met-tRNA(Met) [cytoplasm] + 0.034 Asn-tRNA(Asn) [cytoplasm] + 0.013 Pro-tRNA(Pro) [cytoplasm] + 0.008 Gln-tRNA(Gln) [cytoplasm] + 0.009 Arg-tRNA(Arg) [cytoplasm] + 0.029 Ser-tRNA(Ser) [cytoplasm] + 0.014 Thr-tRNA(Thr) [cytoplasm] + 0.029 Val-tRNA(Val) [cytoplasm] + 0.004 Trp-tRNA(Trp) [cytoplasm] + 0.008 Tyr-tRNA(Tyr) [cytoplasm] + 0.326 ATP [cytoplasm] → 0.011 tRNA(Ala) [cytoplasm] + 0.652 GDP [cytoplasm] + 0.978 phosphate [cytoplasm] + 1.304 H+ [cytoplasm] + 0.002 tRNA(Cys) [cytoplasm] + 0.026 tRNA(Asp) [cytoplasm] + 0.027 tRNA(Glu) [cytoplasm] + 0.01 tRNA(Phe) [cytoplasm] + 0.024 tRNA(Gly) [cytoplasm] + 0.009 tRNA(His) [cytoplasm] + 0.02 tRNA(Ile) [cytoplasm] + 0.023 tRNA(Lys) [cytoplasm] + 0.022 tRNA(Leu) [cytoplasm] + 0.004 tRNA(Met) [cytoplasm] + 0.034 tRNA(Asn) [cytoplasm] + 0.013 tRNA(Pro) [cytoplasm] + 0.008 tRNA(Gln) [cytoplasm] + 0.009 tRNA(Arg) [cytoplasm] + 0.029 tRNA(Ser) [cytoplasm] + 0.014 tRNA(Thr) [cytoplasm] + 0.029 tRNA(Val) [cytoplasm] + 0.004 tRNA(Trp) [cytoplasm] + 0.008 tRNA(Tyr) [cytoplasm] + 0.326 capacity pm_translation [cytoplasm] + 0.326 ADP [cytoplasm] + 0.0163 capacity pm_folding [cytoplasm] + macromolecule YOR340C (P46669) [nucleus] | several | - | - | -
PROD_YOR341W: production reaction for YOR341W (µmol) | 0.103 Ala-tRNA(Ala) [cytoplasm] + 3.328 GTP [cytoplasm] + 4.992 H2O [cytoplasm] + 0.024 Cys-tRNA(Cys) [cytoplasm] + 0.105 Asp-tRNA(Asp) [cytoplasm] + 0.111 Glu-tRNA(Glu) [cytoplasm] + 0.061 Phe-tRNA(Phe) [cytoplasm] + 0.096 Gly-tRNA(Gly) [cytoplasm] + 0.037 His-tRNA(His) [cytoplasm] + 0.092 Ile-tRNA(Ile) [cytoplasm] + 0.13 Lys-tRNA(Lys) [cytoplasm] + 0.143 Leu-tRNA(Leu) [cytoplasm] + 0.043 Met-tRNA(Met) [cytoplasm] + 0.098 Asn-tRNA(Asn) [cytoplasm] + 0.064 Pro-tRNA(Pro) [cytoplasm] + 0.065 Gln-tRNA(Gln) [cytoplasm] + 0.079 Arg-tRNA(Arg) [cytoplasm] + 0.132 Ser-tRNA(Ser) [cytoplasm] + 0.104 Thr-tRNA(Thr) [cytoplasm] + 0.115 Val-tRNA(Val) [cytoplasm] + 0.008 Trp-tRNA(Trp) [cytoplasm] + 0.054 Tyr-tRNA(Tyr) [cytoplasm] + 1.664 ATP [cytoplasm] → 0.103 tRNA(Ala) [cytoplasm] + 3.328 GDP [cytoplasm] + 4.992 phosphate [cytoplasm] + 6.656 H+ [cytoplasm] + 0.024 tRNA(Cys) [cytoplasm] + 0.105 tRNA(Asp) [cytoplasm] + 0.111 tRNA(Glu) [cytoplasm] + 0.061 tRNA(Phe) [cytoplasm] + 0.096 tRNA(Gly) [cytoplasm] + 0.037 tRNA(His) [cytoplasm] + 0.092 tRNA(Ile) [cytoplasm] + 0.13 tRNA(Lys) [cytoplasm] + 0.143 tRNA(Leu) [cytoplasm] + 0.043 tRNA(Met) [cytoplasm] + 0.098 tRNA(Asn) [cytoplasm] + 0.064 tRNA(Pro) [cytoplasm] + 0.065 tRNA(Gln) [cytoplasm] + 0.079 tRNA(Arg) [cytoplasm] + 0.132 tRNA(Ser) [cytoplasm] + 0.104 tRNA(Thr) [cytoplasm] + 0.115 tRNA(Val) [cytoplasm] + 0.008 tRNA(Trp) [cytoplasm] + 0.054 tRNA(Tyr) [cytoplasm] + 1.664 capacity pm_translation [cytoplasm] + 1.664 ADP [cytoplasm] + 0.0832 capacity pm_folding [cytoplasm] + macromolecule YOR341W (P10964) [nucleus] | several | - | - | -
PROD_YOR347C: production reaction for YOR347C (µmol) | 0.045 Ala-tRNA(Ala) + 1.012 GTP + 1.518 H2O + 0.005 Cys-tRNA(Cys) + 0.034 Asp-tRNA(Asp) + 0.023 Glu-tRNA(Glu) + 0.017 Phe-tRNA(Phe) + 0.037 Gly-tRNA(Gly) + 0.011 His-tRNA(His) + 0.045 Ile-tRNA(Ile) + 0.025 Lys-tRNA(Lys) + 0.045 Leu-tRNA(Leu) + 0.011 Met-tRNA(Met) + 0.024 Asn-tRNA(Asn) + 0.022 Pro-tRNA(Pro) + 0.019 Gln-tRNA(Gln) + 0.029 Arg-tRNA(Arg) + 0.031 Ser-tRNA(Ser) + 0.035 Thr-tRNA(Thr) + 0.036 Val-tRNA(Val) + 0.001 Trp-tRNA(Trp) + 0.011 Tyr-tRNA(Tyr) + 0.001 Mg(2+) + 0.001 potassium + 0.506 ATP → 0.045 tRNA(Ala) + 1.012 GDP + 1.518 phosphate + 2.024 H+ + 0.005 tRNA(Cys) + 0.034 tRNA(Asp) + 0.023 tRNA(Glu) + 0.017 tRNA(Phe) + 0.037 tRNA(Gly) + 0.011 tRNA(His) + 0.045 tRNA(Ile) + 0.025 tRNA(Lys) + 0.045 tRNA(Leu) + 0.011 tRNA(Met) + 0.024 tRNA(Asn) + 0.022 tRNA(Pro) + 0.019 tRNA(Gln) + 0.029 tRNA(Arg) + 0.031 tRNA(Ser) + 0.035 tRNA(Thr) + 0.036 tRNA(Val) + 0.001 tRNA(Trp) + 0.011 tRNA(Tyr) + 0.506 capacity pm_translation + 0.506 ADP + 0.0253 capacity pm_folding + macromolecule YOR347C (P52489) | cytoplasm | - | - | -
V_EC_PYK_iso2: PYK_iso2_enzyme concentration (µmol) | macromolecule YOR347C (P52489) [cytoplasm] + 35.5636 fwd efficiency PYK_iso2_enzyme [cytoplasm] → 0.506 compartment density for c [cytoplasm] + 0.506 compartment density for cell [cell] | several | - | PYK2 | -
PROD_YOR348C: production reaction for YOR348C (µmol) | 0.049 Ala-tRNA(Ala) [cytoplasm] + 1.254 GTP [cytoplasm] + 4.389 H2O [cytoplasm] + 0.016 Cys-tRNA(Cys) [cytoplasm] + 0.026 Asp-tRNA(Asp) [cytoplasm] + 0.022 Glu-tRNA(Glu) [cytoplasm] + 0.036 Phe-tRNA(Phe) [cytoplasm] + 0.058 Gly-tRNA(Gly) [cytoplasm] + 0.012 His-tRNA(His) [cytoplasm] + 0.055 Ile-tRNA(Ile) [cytoplasm] + 0.025 Lys-tRNA(Lys) [cytoplasm] + 0.055 Leu-tRNA(Leu) [cytoplasm] + 0.01 Met-tRNA(Met) [cytoplasm] + 0.025 Asn-tRNA(Asn) [cytoplasm] + 0.026 Pro-tRNA(Pro) [cytoplasm] + 0.013 Gln-tRNA(Gln) [cytoplasm] + 0.024 Arg-tRNA(Arg) [cytoplasm] + 0.05 Ser-tRNA(Ser) [cytoplasm] + 0.037 Thr-tRNA(Thr) [cytoplasm] + 0.048 Val-tRNA(Val) [cytoplasm] + 0.018 Trp-tRNA(Trp) [cytoplasm] + 0.022 Tyr-tRNA(Tyr) [cytoplasm] + 3.135 ATP [cytoplasm] + 0.001 GPI anchored protein (1 short and 1 long chain FAs) [endoplasmic reticulum] + 0.002 protein N-glycosylated [cell envelope] → 0.049 tRNA(Ala) [cytoplasm] + 1.254 GDP [cytoplasm] + 4.389 phosphate [cytoplasm] + 5.016 H+ [cytoplasm] + 0.016 tRNA(Cys) [cytoplasm] + 0.026 tRNA(Asp) [cytoplasm] + 0.022 tRNA(Glu) [cytoplasm] + 0.036 tRNA(Phe) [cytoplasm] + 0.058 tRNA(Gly) [cytoplasm] + 0.012 tRNA(His) [cytoplasm] + 0.055 tRNA(Ile) [cytoplasm] + 0.025 tRNA(Lys) [cytoplasm] + 0.055 tRNA(Leu) [cytoplasm] + 0.01 tRNA(Met) [cytoplasm] + 0.025 tRNA(Asn) [cytoplasm] + 0.026 tRNA(Pro) [cytoplasm] + 0.013 tRNA(Gln) [cytoplasm] + 0.024 tRNA(Arg) [cytoplasm] + 0.05 tRNA(Ser) [cytoplasm] + 0.037 tRNA(Thr) [cytoplasm] + 0.048 tRNA(Val) [cytoplasm] + 0.018 tRNA(Trp) [cytoplasm] + 0.022 tRNA(Tyr) [cytoplasm] + 0.627 capacity pm_translation [cytoplasm] + 3.135 ADP [cytoplasm] + 0.03135 capacity pm_folding [cytoplasm] + 0.003 protein [endoplasmic reticulum] + 0.627 capacity pm_secretion [cytoplasm] + macromolecule YOR348C (P15380) [cell envelope] | several | - | - | -
V_EC_PROt2r_iso3: PROt2r_iso3_enzyme concentration (µmol) | macromolecule YOR348C (P15380) [cell envelope] → 0.627 compartment density for ce [cell envelope] + 0.627 compartment density for cell [cell] | several | - | PUT4 | -
V_EC_GLYt2r_iso4: GLYt2r_iso4_enzyme concentration (µmol) | macromolecule YOR348C (P15380) [cell envelope] + 4.5 rev efficiency GLYt2r_iso4_enzyme [cytoplasm] → 0.627 compartment density for ce [cell envelope] + 0.627 compartment density for cell [cell] | several | - | PUT4 | -
V_EC_ALAt2r_iso3: ALAt2r_iso3_enzyme concentration (µmol) | macromolecule YOR348C (P15380) [cell envelope] → 0.627 compartment density for ce [cell envelope] + 0.627 compartment density for cell [cell] | several | - | PUT4 | -
V_EC_ABUTt2r_iso2: ABUTt2r_iso2_enzyme concentration (µmol) | macromolecule YOR348C (P15380) [cell envelope] → 0.627 compartment density for ce [cell envelope] + 0.627 compartment density for cell [cell] | several | - | PUT4 | -
PROD_YOR360C: production reaction for YOR360C (µmol) | 0.025 Ala-tRNA(Ala) + 1.052 GTP + 1.578 H2O + 0.011 Cys-tRNA(Cys) + 0.032 Asp-tRNA(Asp) + 0.031 Glu-tRNA(Glu) + 0.031 Phe-tRNA(Phe) + 0.013 Gly-tRNA(Gly) + 0.025 His-tRNA(His) + 0.042 Ile-tRNA(Ile) + 0.032 Lys-tRNA(Lys) + 0.061 Leu-tRNA(Leu) + 0.01 Met-tRNA(Met) + 0.037 Asn-tRNA(Asn) + 0.018 Pro-tRNA(Pro) + 0.025 Gln-tRNA(Gln) + 0.02 Arg-tRNA(Arg) + 0.041 Ser-tRNA(Ser) + 0.025 Thr-tRNA(Thr) + 0.026 Val-tRNA(Val) + 0.008 Trp-tRNA(Trp) + 0.013 Tyr-tRNA(Tyr) + 0.002 Mg(2+) + 0.526 ATP → 0.025 tRNA(Ala) + 1.052 GDP + 1.578 phosphate + 2.104 H+ + 0.011 tRNA(Cys) + 0.032 tRNA(Asp) + 0.031 tRNA(Glu) + 0.031 tRNA(Phe) + 0.013 tRNA(Gly) + 0.025 tRNA(His) + 0.042 tRNA(Ile) + 0.032 tRNA(Lys) + 0.061 tRNA(Leu) + 0.01 tRNA(Met) + 0.037 tRNA(Asn) + 0.018 tRNA(Pro) + 0.025 tRNA(Gln) + 0.02 tRNA(Arg) + 0.041 tRNA(Ser) + 0.025 tRNA(Thr) + 0.026 tRNA(Val) + 0.008 tRNA(Trp) + 0.013 tRNA(Tyr) + 0.526 capacity pm_translation + 0.526 ADP + 0.0263 capacity pm_folding + macromolecule YOR360C (P06776) | cytoplasm | - | - | -
V_EC_PDE4: PDE4_enzyme concentration (µmol) | macromolecule YOR360C (P06776) [cytoplasm] + 7.362 fwd efficiency PDE4_enzyme [cytoplasm] → 0.526 compartment density for c [cytoplasm] + 0.526 compartment density for cell [cell] | several | - | PDE2 | -
V_EC_PDE2: PDE2_enzyme concentration (µmol) | macromolecule YOR360C (P06776) [cytoplasm] + 8.244 fwd efficiency PDE2_enzyme [cytoplasm] → 0.526 compartment density for c [cytoplasm] + 0.526 compartment density for cell [cell] | several | - | PDE2 | -
V_EC_PDE3: PDE3_enzyme concentration (µmol) | macromolecule YOR360C (P06776) [cytoplasm] + 7.362 fwd efficiency PDE3_enzyme [cytoplasm] → 0.526 compartment density for c [cytoplasm] + 0.526 compartment density for cell [cell] | several | - | PDE2 | -
V_EC_PDE1_iso2: PDE1_iso2_enzyme concentration (µmol) | macromolecule YOR360C (P06776) [cytoplasm] + 7.362 fwd efficiency PDE1_iso2_enzyme [cytoplasm] → 0.526 compartment density for c [cytoplasm] + 0.526 compartment density for cell [cell] | several | - | PDE2 | -
V_EC_PDE5: PDE5_enzyme concentration (µmol) | macromolecule YOR360C (P06776) [cytoplasm] + 7.362 fwd efficiency PDE5_enzyme [cytoplasm] → 0.526 compartment density for c [cytoplasm] + 0.526 compartment density for cell [cell] | several | - | PDE2 | -
PROD_YOR369C: production reaction for YOR369C (µmol) | 0.014 Ala-tRNA(Ala) + 0.286 GTP + 0.429 H2O + 0.007 Asp-tRNA(Asp) + 0.018 Glu-tRNA(Glu) + 0.001 Phe-tRNA(Phe) + 0.01 Gly-tRNA(Gly) + 0.002 His-tRNA(His) + 0.006 Ile-tRNA(Ile) + 0.009 Lys-tRNA(Lys) + 0.015 Leu-tRNA(Leu) + 0.003 Met-tRNA(Met) + 0.005 Asn-tRNA(Asn) + 0.002 Pro-tRNA(Pro) + 0.005 Gln-tRNA(Gln) + 0.006 Arg-tRNA(Arg) + 0.007 Ser-tRNA(Ser) + 0.008 Thr-tRNA(Thr) + 0.023 Val-tRNA(Val) + 0.002 Trp-tRNA(Trp) + 0.143 ATP → 0.014 tRNA(Ala) + 0.286 GDP + 0.429 phosphate + 0.572 H+ + 0.007 tRNA(Asp) + 0.018 tRNA(Glu) + 0.001 tRNA(Phe) + 0.01 tRNA(Gly) + 0.002 tRNA(His) + 0.006 tRNA(Ile) + 0.009 tRNA(Lys) + 0.015 tRNA(Leu) + 0.003 tRNA(Met) + 0.005 tRNA(Asn) + 0.002 tRNA(Pro) + 0.005 tRNA(Gln) + 0.006 tRNA(Arg) + 0.007 tRNA(Ser) + 0.008 tRNA(Thr) + 0.023 tRNA(Val) + 0.002 tRNA(Trp) + 0.143 capacity pm_translation + 0.143 ADP + 0.00715 capacity pm_folding + macromolecule YOR369C (P48589) | cytoplasm | - | - | -
PROD_YOR374W: production reaction for YOR374W (µmol) | 0.043 Ala-tRNA(Ala) [cytoplasm] + 1.038 GTP [cytoplasm] + 2.076 H2O [cytoplasm] + 0.005 Cys-tRNA(Cys) [cytoplasm] + 0.026 Asp-tRNA(Asp) [cytoplasm] + 0.033 Glu-tRNA(Glu) [cytoplasm] + 0.023 Phe-tRNA(Phe) [cytoplasm] + 0.045 Gly-tRNA(Gly) [cytoplasm] + 0.008 His-tRNA(His) [cytoplasm] + 0.043 Ile-tRNA(Ile) [cytoplasm] + 0.038 Lys-tRNA(Lys) [cytoplasm] + 0.036 Leu-tRNA(Leu) [cytoplasm] + 0.008 Met-tRNA(Met) [cytoplasm] + 0.027 Asn-tRNA(Asn) [cytoplasm] + 0.021 Pro-tRNA(Pro) [cytoplasm] + 0.016 Gln-tRNA(Gln) [cytoplasm] + 0.018 Arg-tRNA(Arg) [cytoplasm] + 0.037 Ser-tRNA(Ser) [cytoplasm] + 0.03 Thr-tRNA(Thr) [cytoplasm] + 0.039 Val-tRNA(Val) [cytoplasm] + 0.005 Trp-tRNA(Trp) [cytoplasm] + 0.018 Tyr-tRNA(Tyr) [cytoplasm] + 1.038 ATP [cytoplasm] + 0.519 ATP [mitochondrion] + 0.519 H2O [mitochondrion] → 0.043 tRNA(Ala) [cytoplasm] + 1.038 GDP [cytoplasm] + 2.076 phosphate [cytoplasm] + 2.595 H+ [cytoplasm] + 0.005 tRNA(Cys) [cytoplasm] + 0.026 tRNA(Asp) [cytoplasm] + 0.033 tRNA(Glu) [cytoplasm] + 0.023 tRNA(Phe) [cytoplasm] + 0.045 tRNA(Gly) [cytoplasm] + 0.008 tRNA(His) [cytoplasm] + 0.043 tRNA(Ile) [cytoplasm] + 0.038 tRNA(Lys) [cytoplasm] + 0.036 tRNA(Leu) [cytoplasm] + 0.008 tRNA(Met) [cytoplasm] + 0.027 tRNA(Asn) [cytoplasm] + 0.021 tRNA(Pro) [cytoplasm] + 0.016 tRNA(Gln) [cytoplasm] + 0.018 tRNA(Arg) [cytoplasm] + 0.037 tRNA(Ser) [cytoplasm] + 0.03 tRNA(Thr) [cytoplasm] + 0.039 tRNA(Val) [cytoplasm] + 0.005 tRNA(Trp) [cytoplasm] + 0.018 tRNA(Tyr) [cytoplasm] + 0.519 capacity pm_translation [cytoplasm] + 1.038 ADP [cytoplasm] + 0.02595 capacity pm_folding [cytoplasm] + 0.02595 capacity pm_tom_translocation [cytoplasm] + 0.519 ADP [mitochondrion] + 0.519 phosphate [mitochondrion] + 0.519 H+ [mitochondrion] + 0.02595 capacity pm_tim23_translocation [cytoplasm] + macromolecule YOR374W (P46367) [mitochondrion] | several | - | - | -
V_EC_ALDD20xm: ALDD20xm_enzyme concentration (µmol) | macromolecule YOR374W (P46367) [mitochondrion] + 14.292 fwd efficiency ALDD20xm_enzyme [cytoplasm] → 0.519 compartment density for m [mitochondrion] + 0.519 compartment density for cell [cell] | several | - | ALD4 | -
V_EC_ABUTDm: ABUTDm_enzyme concentration (µmol) | macromolecule YOR374W (P46367) [mitochondrion] + 13.032 fwd efficiency ABUTDm_enzyme [cytoplasm] → 0.519 compartment density for m [mitochondrion] + 0.519 compartment density for cell [cell] | several | - | ALD4 | -
V_EC_ALDD2ym_iso2: ALDD2ym_iso2_enzyme concentration (µmol) | macromolecule YOR374W (P46367) [mitochondrion] + 12.654 fwd efficiency ALDD2ym_iso2_enzyme [cytoplasm] → 0.519 compartment density for m [mitochondrion] + 0.519 compartment density for cell [cell] | several | - | ALD4 | -
V_EC_ALDD2xm: ALDD2xm_enzyme concentration (µmol) | macromolecule YOR374W (P46367) [mitochondrion] + 12.654 fwd efficiency ALDD2xm_enzyme [cytoplasm] → 0.519 compartment density for m [mitochondrion] + 0.519 compartment density for cell [cell] | several | - | ALD4 | -
V_EC_ALDD2x_iso4: ALDD2x_iso4_enzyme concentration (µmol) | macromolecule YOR374W (P46367) [mitochondrion] + 1.2654 fwd efficiency ALDD2x_iso4_enzyme [cytoplasm] → 0.519 compartment density for m [mitochondrion] + 0.519 compartment density for cell [cell] | several | - | ALD4 | -
V_EC_r_4678_iso3: r_4678_iso3_enzyme concentration (µmol) | macromolecule YOR374W (P46367) [mitochondrion] + 11.412 fwd efficiency r_4678_iso3_enzyme [cytoplasm] + 11.412 rev efficiency r_4678_iso3_enzyme [cytoplasm] → 0.519 compartment density for m [mitochondrion] + 0.519 compartment density for cell [cell] | several | - | ALD4 | -
V_EC_r_4719_iso1: r_4719_iso1_enzyme concentration (µmol) | macromolecule YOR374W (P46367) [mitochondrion] + 11.214 fwd efficiency r_4719_iso1_enzyme [cytoplasm] + 11.214 rev efficiency r_4719_iso1_enzyme [cytoplasm] → 0.519 compartment density for m [mitochondrion] + 0.519 compartment density for cell [cell] | several | - | ALD4 | -
V_EC_ALDD20ym_iso2: ALDD20ym_iso2_enzyme concentration (µmol) | macromolecule YOR374W (P46367) [mitochondrion] + 14.292 fwd efficiency ALDD20ym_iso2_enzyme [cytoplasm] → 0.519 compartment density for m [mitochondrion] + 0.519 compartment density for cell [cell] | several | - | ALD4 | -
V_EC_r_4718_iso1: r_4718_iso1_enzyme concentration (µmol) | macromolecule YOR374W (P46367) [mitochondrion] + 16.038 fwd efficiency r_4718_iso1_enzyme [cytoplasm] + 16.038 rev efficiency r_4718_iso1_enzyme [cytoplasm] → 0.519 compartment density for m [mitochondrion] + 0.519 compartment density for cell [cell] | several | - | ALD4 | -
PROD_YOR375C: production reaction for YOR375C (µmol) | 0.035 Ala-tRNA(Ala) + 0.908 GTP + 1.362 H2O + 0.006 Cys-tRNA(Cys) + 0.017 Asp-tRNA(Asp) + 0.036 Glu-tRNA(Glu) + 0.018 Phe-tRNA(Phe) + 0.048 Gly-tRNA(Gly) + 0.004 His-tRNA(His) + 0.029 Ile-tRNA(Ile) + 0.028 Lys-tRNA(Lys) + 0.028 Leu-tRNA(Leu) + 0.008 Met-tRNA(Met) + 0.02 Asn-tRNA(Asn) + 0.015 Pro-tRNA(Pro) + 0.021 Gln-tRNA(Gln) + 0.019 Arg-tRNA(Arg) + 0.038 Ser-tRNA(Ser) + 0.022 Thr-tRNA(Thr) + 0.037 Val-tRNA(Val) + 0.006 Trp-tRNA(Trp) + 0.019 Tyr-tRNA(Tyr) + 0.454 ATP → 0.035 tRNA(Ala) + 0.908 GDP + 1.362 phosphate + 1.816 H+ + 0.006 tRNA(Cys) + 0.017 tRNA(Asp) + 0.036 tRNA(Glu) + 0.018 tRNA(Phe) + 0.048 tRNA(Gly) + 0.004 tRNA(His) + 0.029 tRNA(Ile) + 0.028 tRNA(Lys) + 0.028 tRNA(Leu) + 0.008 tRNA(Met) + 0.02 tRNA(Asn) + 0.015 tRNA(Pro) + 0.021 tRNA(Gln) + 0.019 tRNA(Arg) + 0.038 tRNA(Ser) + 0.022 tRNA(Thr) + 0.037 tRNA(Val) + 0.006 tRNA(Trp) + 0.019 tRNA(Tyr) + 0.454 capacity pm_translation + 0.454 ADP + 0.0227 capacity pm_folding + macromolecule YOR375C (P07262) | cytoplasm | - | - | -
V_EC_GLUDy_iso2: GLUDy_iso2_enzyme concentration (µmol) | 6 macromolecule YOR375C (P07262) [cytoplasm] + 315.296 fwd efficiency GLUDy_iso2_enzyme [cytoplasm] → 2.724 compartment density for c [cytoplasm] + 2.724 compartment density for cell [cell] | several | - | GDH1 | -
PROD_YOR377W: production reaction for YOR377W (µmol) | 0.017 Ala-tRNA(Ala) + 1.05 GTP + 1.575 H2O + 0.014 Cys-tRNA(Cys) + 0.027 Asp-tRNA(Asp) + 0.037 Glu-tRNA(Glu) + 0.03 Phe-tRNA(Phe) + 0.027 Gly-tRNA(Gly) + 0.017 His-tRNA(His) + 0.036 Ile-tRNA(Ile) + 0.037 Lys-tRNA(Lys) + 0.051 Leu-tRNA(Leu) + 0.012 Met-tRNA(Met) + 0.031 Asn-tRNA(Asn) + 0.027 Pro-tRNA(Pro) + 0.021 Gln-tRNA(Gln) + 0.023 Arg-tRNA(Arg) + 0.034 Ser-tRNA(Ser) + 0.023 Thr-tRNA(Thr) + 0.029 Val-tRNA(Val) + 0.009 Trp-tRNA(Trp) + 0.023 Tyr-tRNA(Tyr) + 0.525 ATP → 0.017 tRNA(Ala) + 1.05 GDP + 1.575 phosphate + 2.1 H+ + 0.014 tRNA(Cys) + 0.027 tRNA(Asp) + 0.037 tRNA(Glu) + 0.03 tRNA(Phe) + 0.027 tRNA(Gly) + 0.017 tRNA(His) + 0.036 tRNA(Ile) + 0.037 tRNA(Lys) + 0.051 tRNA(Leu) + 0.012 tRNA(Met) + 0.031 tRNA(Asn) + 0.027 tRNA(Pro) + 0.021 tRNA(Gln) + 0.023 tRNA(Arg) + 0.034 tRNA(Ser) + 0.023 tRNA(Thr) + 0.029 tRNA(Val) + 0.009 tRNA(Trp) + 0.023 tRNA(Tyr) + 0.525 capacity pm_translation + 0.525 ADP + 0.02625 capacity pm_folding + macromolecule YOR377W (P40353) | cytoplasm | - | - | -
V_EC_r_4693_iso3: r_4693_iso3_enzyme concentration (µmol) | macromolecule YOR377W (P40353) [cytoplasm] + 4.41 fwd efficiency r_4693_iso3_enzyme [cytoplasm] → 0.525 compartment density for c [cytoplasm] + 0.525 compartment density for cell [cell] | several | - | ATF1 | -
V_EC_r_4632_iso3: r_4632_iso3_enzyme concentration (µmol) | macromolecule YOR377W (P40353) [cytoplasm] + 4.41 fwd efficiency r_4632_iso3_enzyme [cytoplasm] + 4.41 rev efficiency r_4632_iso3_enzyme [cytoplasm] → 0.525 compartment density for c [cytoplasm] + 0.525 compartment density for cell [cell] | several | - | ATF1 | -
V_EC_OHACT3_iso2: OHACT3_iso2_enzyme concentration (µmol) | macromolecule YOR377W (P40353) [cytoplasm] + 4.41 fwd efficiency OHACT3_iso2_enzyme [cytoplasm] → 0.525 compartment density for c [cytoplasm] + 0.525 compartment density for cell [cell] | several | - | ATF1 | -
V_EC_r_0159_iso2: r_0159_iso2_enzyme concentration (µmol) | macromolecule YOR377W (P40353) [cytoplasm] + 8.37 fwd efficiency r_0159_iso2_enzyme [cytoplasm] → 0.525 compartment density for c [cytoplasm] + 0.525 compartment density for cell [cell] | several | - | ATF1 | -
V_EC_r_4690_iso3: r_4690_iso3_enzyme concentration (µmol) | macromolecule YOR377W (P40353) [cytoplasm] + 4.41 fwd efficiency r_4690_iso3_enzyme [cytoplasm] → 0.525 compartment density for c [cytoplasm] + 0.525 compartment density for cell [cell] | several | - | ATF1 | -
V_EC_OHACT5_iso2: OHACT5_iso2_enzyme concentration (µmol) | macromolecule YOR377W (P40353) [cytoplasm] + 9.396 fwd efficiency OHACT5_iso2_enzyme [cytoplasm] → 0.525 compartment density for c [cytoplasm] + 0.525 compartment density for cell [cell] | several | - | ATF1 | -
V_EC_OHACT2_iso2: OHACT2_iso2_enzyme concentration (µmol) | macromolecule YOR377W (P40353) [cytoplasm] + 11.502 fwd efficiency OHACT2_iso2_enzyme [cytoplasm] → 0.525 compartment density for c [cytoplasm] + 0.525 compartment density for cell [cell] | several | - | ATF1 | -
V_EC_OHACT4_iso2: OHACT4_iso2_enzyme concentration (µmol) | macromolecule YOR377W (P40353) [cytoplasm] + 4.41 fwd efficiency OHACT4_iso2_enzyme [cytoplasm] → 0.525 compartment density for c [cytoplasm] + 0.525 compartment density for cell [cell] | several | - | ATF1 | -
V_EC_r_4687_iso3: r_4687_iso3_enzyme concentration (µmol) | macromolecule YOR377W (P40353) [cytoplasm] + 4.41 fwd efficiency r_4687_iso3_enzyme [cytoplasm] → 0.525 compartment density for c [cytoplasm] + 0.525 compartment density for cell [cell] | several | - | ATF1 | -
PROD_YOR381W: production reaction for YOR381W (µmol) | 0.054 Ala-tRNA(Ala) [cytoplasm] + 1.422 GTP [cytoplasm] + 4.977 H2O [cytoplasm] + 0.015 Cys-tRNA(Cys) [cytoplasm] + 0.027 Asp-tRNA(Asp) [cytoplasm] + 0.037 Glu-tRNA(Glu) [cytoplasm] + 0.043 Phe-tRNA(Phe) [cytoplasm] + 0.05 Gly-tRNA(Gly) [cytoplasm] + 0.018 His-tRNA(His) [cytoplasm] + 0.045 Ile-tRNA(Ile) [cytoplasm] + 0.037 Lys-tRNA(Lys) [cytoplasm] + 0.073 Leu-tRNA(Leu) [cytoplasm] + 0.017 Met-tRNA(Met) [cytoplasm] + 0.026 Asn-tRNA(Asn) [cytoplasm] + 0.027 Pro-tRNA(Pro) [cytoplasm] + 0.018 Gln-tRNA(Gln) [cytoplasm] + 0.024 Arg-tRNA(Arg) [cytoplasm] + 0.044 Ser-tRNA(Ser) [cytoplasm] + 0.038 Thr-tRNA(Thr) [cytoplasm] + 0.055 Val-tRNA(Val) [cytoplasm] + 0.012 Trp-tRNA(Trp) [cytoplasm] + 0.051 Tyr-tRNA(Tyr) [cytoplasm] + 0.001 FAD [cytoplasm] + 0.001 heme a [cytoplasm] + 3.555 ATP [cytoplasm] + 0.001 GPI anchored protein (1 short and 1 long chain FAs) [endoplasmic reticulum] + 0.002 protein N-glycosylated [cell envelope] → 0.054 tRNA(Ala) [cytoplasm] + 1.422 GDP [cytoplasm] + 4.977 phosphate [cytoplasm] + 5.688 H+ [cytoplasm] + 0.015 tRNA(Cys) [cytoplasm] + 0.027 tRNA(Asp) [cytoplasm] + 0.037 tRNA(Glu) [cytoplasm] + 0.043 tRNA(Phe) [cytoplasm] + 0.05 tRNA(Gly) [cytoplasm] + 0.018 tRNA(His) [cytoplasm] + 0.045 tRNA(Ile) [cytoplasm] + 0.037 tRNA(Lys) [cytoplasm] + 0.073 tRNA(Leu) [cytoplasm] + 0.017 tRNA(Met) [cytoplasm] + 0.026 tRNA(Asn) [cytoplasm] + 0.027 tRNA(Pro) [cytoplasm] + 0.018 tRNA(Gln) [cytoplasm] + 0.024 tRNA(Arg) [cytoplasm] + 0.044 tRNA(Ser) [cytoplasm] + 0.038 tRNA(Thr) [cytoplasm] + 0.055 tRNA(Val) [cytoplasm] + 0.012 tRNA(Trp) [cytoplasm] + 0.051 tRNA(Tyr) [cytoplasm] + 0.711 capacity pm_translation [cytoplasm] + 3.555 ADP [cytoplasm] + 0.03555 capacity pm_folding [cytoplasm] + 0.003 protein [endoplasmic reticulum] + 0.711 capacity pm_secretion [cytoplasm] + macromolecule YOR381W (Q08905) [cell envelope] | several | - | - | -
V_EC_r_4275_iso6: r_4275_iso6_enzyme concentration (µmol) | macromolecule YOR381W (Q08905) [cell envelope] + 45 fwd efficiency r_4275_iso6_enzyme [cytoplasm] + 45 rev efficiency r_4275_iso6_enzyme [cytoplasm] → 0.711 compartment density for ce [cell envelope] + 0.711 compartment density for cell [cell] | several | - | FRE3 | -
PROD_YOR384W: production reaction for YOR384W (µmol) | 0.045 Ala-tRNA(Ala) [cytoplasm] + 1.388 GTP [cytoplasm] + 4.858 H2O [cytoplasm] + 0.012 Cys-tRNA(Cys) [cytoplasm] + 0.028 Asp-tRNA(Asp) [cytoplasm] + 0.043 Glu-tRNA(Glu) [cytoplasm] + 0.044 Phe-tRNA(Phe) [cytoplasm] + 0.044 Gly-tRNA(Gly) [cytoplasm] + 0.024 His-tRNA(His) [cytoplasm] + 0.05 Ile-tRNA(Ile) [cytoplasm] + 0.048 Lys-tRNA(Lys) [cytoplasm] + 0.075 Leu-tRNA(Leu) [cytoplasm] + 0.015 Met-tRNA(Met) [cytoplasm] + 0.022 Asn-tRNA(Asn) [cytoplasm] + 0.018 Pro-tRNA(Pro) [cytoplasm] + 0.012 Gln-tRNA(Gln) [cytoplasm] + 0.034 Arg-tRNA(Arg) [cytoplasm] + 0.042 Ser-tRNA(Ser) [cytoplasm] + 0.036 Thr-tRNA(Thr) [cytoplasm] + 0.047 Val-tRNA(Val) [cytoplasm] + 0.021 Trp-tRNA(Trp) [cytoplasm] + 0.034 Tyr-tRNA(Tyr) [cytoplasm] + 0.001 FAD [cytoplasm] + 3.47 ATP [cytoplasm] + 0.001 GPI anchored protein (1 short and 1 long chain FAs) [endoplasmic reticulum] + 0.002 protein N-glycosylated [cell envelope] → 0.045 tRNA(Ala) [cytoplasm] + 1.388 GDP [cytoplasm] + 4.858 phosphate [cytoplasm] + 5.552 H+ [cytoplasm] + 0.012 tRNA(Cys) [cytoplasm] + 0.028 tRNA(Asp) [cytoplasm] + 0.043 tRNA(Glu) [cytoplasm] + 0.044 tRNA(Phe) [cytoplasm] + 0.044 tRNA(Gly) [cytoplasm] + 0.024 tRNA(His) [cytoplasm] + 0.05 tRNA(Ile) [cytoplasm] + 0.048 tRNA(Lys) [cytoplasm] + 0.075 tRNA(Leu) [cytoplasm] + 0.015 tRNA(Met) [cytoplasm] + 0.022 tRNA(Asn) [cytoplasm] + 0.018 tRNA(Pro) [cytoplasm] + 0.012 tRNA(Gln) [cytoplasm] + 0.034 tRNA(Arg) [cytoplasm] + 0.042 tRNA(Ser) [cytoplasm] + 0.036 tRNA(Thr) [cytoplasm] + 0.047 tRNA(Val) [cytoplasm] + 0.021 tRNA(Trp) [cytoplasm] + 0.034 tRNA(Tyr) [cytoplasm] + 0.694 capacity pm_translation [cytoplasm] + 3.47 ADP [cytoplasm] + 0.0347 capacity pm_folding [cytoplasm] + 0.003 protein [endoplasmic reticulum] + 0.694 capacity pm_secretion [cytoplasm] + macromolecule YOR384W (Q08908) [cell envelope] | several | - | - | -
V_EC_r_4275_iso7: r_4275_iso7_enzyme concentration (µmol) | macromolecule YOR384W (Q08908) [cell envelope] + 45 fwd efficiency r_4275_iso7_enzyme [cytoplasm] + 45 rev efficiency r_4275_iso7_enzyme [cytoplasm] → 0.694 compartment density for ce [cell envelope] + 0.694 compartment density for cell [cell] | several | - | FRE5 | -
PROD_YOR388C: production reaction for YOR388C (µmol) | 0.032 Ala-tRNA(Ala) + 0.752 GTP + 1.128 H2O + 0.004 Cys-tRNA(Cys) + 0.024 Asp-tRNA(Asp) + 0.028 Glu-tRNA(Glu) + 0.008 Phe-tRNA(Phe) + 0.03 Gly-tRNA(Gly) + 0.009 His-tRNA(His) + 0.025 Ile-tRNA(Ile) + 0.029 Lys-tRNA(Lys) + 0.029 Leu-tRNA(Leu) + 0.006 Met-tRNA(Met) + 0.022 Asn-tRNA(Asn) + 0.012 Pro-tRNA(Pro) + 0.013 Gln-tRNA(Gln) + 0.018 Arg-tRNA(Arg) + 0.017 Ser-tRNA(Ser) + 0.018 Thr-tRNA(Thr) + 0.033 Val-tRNA(Val) + 0.003 Trp-tRNA(Trp) + 0.016 Tyr-tRNA(Tyr) + 0.376 ATP → 0.032 tRNA(Ala) + 0.752 GDP + 1.128 phosphate + 1.504 H+ + 0.004 tRNA(Cys) + 0.024 tRNA(Asp) + 0.028 tRNA(Glu) + 0.008 tRNA(Phe) + 0.03 tRNA(Gly) + 0.009 tRNA(His) + 0.025 tRNA(Ile) + 0.029 tRNA(Lys) + 0.029 tRNA(Leu) + 0.006 tRNA(Met) + 0.022 tRNA(Asn) + 0.012 tRNA(Pro) + 0.013 tRNA(Gln) + 0.018 tRNA(Arg) + 0.017 tRNA(Ser) + 0.018 tRNA(Thr) + 0.033 tRNA(Val) + 0.003 tRNA(Trp) + 0.016 tRNA(Tyr) + 0.376 capacity pm_translation + 0.376 ADP + 0.0188 capacity pm_folding + macromolecule YOR388C (Q08911) | cytoplasm | - | - | -
V_EC_FDH: FDH_enzyme concentration (µmol) | macromolecule YOR388C (Q08911) [cytoplasm] + 28.188 fwd efficiency FDH_enzyme [cytoplasm] → 0.376 compartment density for c [cytoplasm] + 0.376 compartment density for cell [cell] | several | - | FDH1 | -
PROD_YOR391C: production reaction for YOR391C (µmol) | 0.023 Ala-tRNA(Ala) + 0.474 GTP + 0.711 H2O + 0.001 Cys-tRNA(Cys) + 0.015 Asp-tRNA(Asp) + 0.012 Glu-tRNA(Glu) + 0.015 Phe-tRNA(Phe) + 0.022 Gly-tRNA(Gly) + 0.006 His-tRNA(His) + 0.018 Ile-tRNA(Ile) + 0.019 Lys-tRNA(Lys) + 0.018 Leu-tRNA(Leu) + 0.002 Met-tRNA(Met) + 0.012 Asn-tRNA(Asn) + 0.009 Pro-tRNA(Pro) + 0.001 Gln-tRNA(Gln) + 0.008 Arg-tRNA(Arg) + 0.015 Ser-tRNA(Ser) + 0.016 Thr-tRNA(Thr) + 0.013 Val-tRNA(Val) + 0.002 Trp-tRNA(Trp) + 0.01 Tyr-tRNA(Tyr) + 0.237 ATP → 0.023 tRNA(Ala) + 0.474 GDP + 0.711 phosphate + 0.948 H+ + 0.001 tRNA(Cys) + 0.015 tRNA(Asp) + 0.012 tRNA(Glu) + 0.015 tRNA(Phe) + 0.022 tRNA(Gly) + 0.006 tRNA(His) + 0.018 tRNA(Ile) + 0.019 tRNA(Lys) + 0.018 tRNA(Leu) + 0.002 tRNA(Met) + 0.012 tRNA(Asn) + 0.009 tRNA(Pro) + 0.001 tRNA(Gln) + 0.008 tRNA(Arg) + 0.015 tRNA(Ser) + 0.016 tRNA(Thr) + 0.013 tRNA(Val) + 0.002 tRNA(Trp) + 0.01 tRNA(Tyr) + 0.237 capacity pm_translation + 0.237 ADP + 0.01185 capacity pm_folding + macromolecule YOR391C (Q08914) | cytoplasm | - | - | -
V_EC_GLYOX3_iso3: GLYOX3_iso3_enzyme concentration (µmol) | macromolecule YOR391C (Q08914) [cytoplasm] + 6.156 fwd efficiency GLYOX3_iso3_enzyme [cytoplasm] + 6.156 rev efficiency GLYOX3_iso3_enzyme [cytoplasm] → 0.237 compartment density for c [cytoplasm] + 0.237 compartment density for cell [cell] | several | - | HSP33 | -
PROD_YOR393W: production reaction for YOR393W (µmol) | 0.046 Ala-tRNA(Ala) + 0.874 GTP + 1.311 H2O + 0.007 Cys-tRNA(Cys) + 0.026 Asp-tRNA(Asp) + 0.032 Glu-tRNA(Glu) + 0.012 Phe-tRNA(Phe) + 0.038 Gly-tRNA(Gly) + 0.01 His-tRNA(His) + 0.033 Ile-tRNA(Ile) + 0.025 Lys-tRNA(Lys) + 0.037 Leu-tRNA(Leu) + 0.008 Met-tRNA(Met) + 0.021 Asn-tRNA(Asn) + 0.016 Pro-tRNA(Pro) + 0.011 Gln-tRNA(Gln) + 0.017 Arg-tRNA(Arg) + 0.032 Ser-tRNA(Ser) + 0.019 Thr-tRNA(Thr) + 0.028 Val-tRNA(Val) + 0.005 Trp-tRNA(Trp) + 0.014 Tyr-tRNA(Tyr) + 0.001 Mg(2+) + 0.437 ATP → 0.046 tRNA(Ala) + 0.874 GDP + 1.311 phosphate + 1.748 H+ + 0.007 tRNA(Cys) + 0.026 tRNA(Asp) + 0.032 tRNA(Glu) + 0.012 tRNA(Phe) + 0.038 tRNA(Gly) + 0.01 tRNA(His) + 0.033 tRNA(Ile) + 0.025 tRNA(Lys) + 0.037 tRNA(Leu) + 0.008 tRNA(Met) + 0.021 tRNA(Asn) + 0.016 tRNA(Pro) + 0.011 tRNA(Gln) + 0.017 tRNA(Arg) + 0.032 tRNA(Ser) + 0.019 tRNA(Thr) + 0.028 tRNA(Val) + 0.005 tRNA(Trp) + 0.014 tRNA(Tyr) + 0.437 capacity pm_translation + 0.437 ADP + 0.02185 capacity pm_folding + macromolecule YOR393W (P0CX10) | cytoplasm | - | - | -
V_EC_ENO_iso4: ENO_iso4_enzyme concentration (µmol) | macromolecule YOR393W (P0CX10) [cytoplasm] + 98.3863 fwd efficiency ENO_iso4_enzyme [cytoplasm] + 98.3863 rev efficiency ENO_iso4_enzyme [cytoplasm] → 0.437 compartment density for c [cytoplasm] + 0.437 compartment density for cell [cell] | several | - | ERR1 | -